Transport, Outer Membrane in an organism or community that the file does not name
Subsystem of 118 (SBRG/bigg_models), a genome-scale metabolic model of an organism or community that the file does not name. It holds 44 reactions and 25 genes.

1. 1,4-alpha-D-glucan transport via diffusion (extracellular to periplasm) irreversible, EC 2.4.1.161
   1,4-alpha-D-glucan [extracellular] → 1,4-alpha-D-glucan [periplasm]
   Genes: B21_03868

2. N-acetylneuraminate transport via diffusion (extracellular to periplasm)
   N-Acetylneuraminate [extracellular] ⇌ N-Acetylneuraminate [periplasm]
   Genes: B21_04140 or B21_00940 or ompC

3. Adenosine transport via diffusion (extracellular to periplasm)
   Adenosine [extracellular] ⇌ Adenosine [periplasm]
   Genes: B21_00363

4. Aerobactin secretion (to extracellular)
   H+ [periplasm] + aerobactin minus Fe3 [periplasm] → aerobactin minus Fe3 [extracellular] + H+ [cytosol]

5. Aerobactin transport via ton system (extracellular)
   Aerobactin [extracellular] + H+ [periplasm] → Aerobactin [periplasm] + H+ [cytosol]

6. Chloramphenicol transport via TolC system
   Chloramphenicol [periplasm] + H+ [periplasm] → Chloramphenicol [extracellular] + H+ [cytosol]
   Genes: B21_00419 and B21_02323 and B21_02857

7. Coprogen transport via ton system (extracellular)
   H+ [periplasm] + coprogen [extracellular] → H+ [cytosol] + coprogen [periplasm]
   Genes: B21_01106 and (B21_01236 and B21_02829 and B21_02830)

8. Copper transport out via proton antiport
   H+ [extracellular] + Cu+ [cytosol] → Cu+ [extracellular] + H+ [cytosol]
   Genes: B21_00522 and B21_00523 and B21_00524 and B21_00525

9. Deoxyadenosine transport via diffusion (extracellular to periplasm)
   Deoxyadenosine [extracellular] ⇌ Deoxyadenosine [periplasm]
   Genes: B21_00363

10. Deoxycytidine transport via diffusion (extracellular to periplasm)
   Deoxycytidine [extracellular] ⇌ Deoxycytidine [periplasm]
   Genes: B21_00363

11. Fatty acid (dodecanoate) transport via facilitated irreversible diffusion (extracellular to periplasm)
   Dodecanoate (n-C12:0) [extracellular] → Dodecanoate (n-C12:0) [periplasm]
   Genes: B21_02229

12. Doxorubicin transport via TolC system
   H+ [periplasm] + doxorubicin [periplasm] → H+ [cytosol] + doxorubicin [extracellular]
   Genes: B21_00419 and B21_02323 and B21_02857

13. Deoxyuridine transport via diffusion (extracellular to periplasm)
   Deoxyuridine [extracellular] ⇌ Deoxyuridine [periplasm]
   Genes: B21_00363

14. Ferric-dicitrate transport via ton system (extracellular)
   H+ [periplasm] + Fe(III)dicitrate [extracellular] → H+ [cytosol] + Fe(III)dicitrate [periplasm]
   Genes: B21_04120 and (B21_01236 and B21_02829 and B21_02830)

15. Ferric 2,3-dihydroxybenzoylserine transport via ton system (extracellular)
   ferric 2,3-dihydroxybenzoylserine [extracellular] + H+ [periplasm] → H+ [cytosol] + ferric 2,3-dihydroxybenzoylserine [periplasm]
   Genes: (B21_00789 and (B21_01236 and B21_02829 and B21_02830)) or (B21_02043 and (B21_01236 and B21_02829 and B21_02830))

16. Fe(III)hydroxamine transport via ton system (extracellular)
   Fe(III)hydroxamate [extracellular] + H+ [periplasm] → Fe(III)hydroxamate [periplasm] + H+ [cytosol]
   Genes: B21_00148 and (B21_01236 and B21_02829 and B21_02830)

17. Ferrichrome transport via ton system (extracellular)
   H+ [periplasm] + Ferrichrome [extracellular] → Ferrichrome [periplasm] + H+ [cytosol]
   Genes: B21_00148 and (B21_01236 and B21_02829 and B21_02830)

18. Fe-enterobactin transport via ton system (extracellular)
   Fe-enterobactin [extracellular] + H+ [periplasm] → Fe-enterobactin [periplasm] + H+ [cytosol]
   Genes: B21_00539 and (B21_01236 and B21_02829 and B21_02830)

19. Ferroxamine transport via ton system (extracellular)
   ferroxamine [extracellular] + H+ [periplasm] → ferroxamine [periplasm] + H+ [cytosol]
   Genes: B21_00148 and (B21_01236 and B21_02829 and B21_02830)

20. Fusidic acid transport via TolC system
   H+ [periplasm] + fusidic acid [periplasm] → fusidic acid [extracellular] + H+ [cytosol]
   Genes: B21_00419 and B21_02323 and B21_02857

21. GLCtexi
   D-Glucose [extracellular] → D-Glucose [periplasm]
   Genes: B21_03868

22. Guanine transport via diffusion (extracellular to periplasm)
   Guanine [extracellular] ⇌ Guanine [periplasm]
   Genes: B21_00363

23. Hexadecanoate transport via facilitated irreversible diffusion (extracellular to periplasm)
   Hexadecanoate (n-C16:0) [extracellular] → Hexadecanoate (n-C16:0) [periplasm]
   Genes: B21_02229

24. Hexadecenoate transport via facilitated irreversible diffusion (extracellular to periplasm)
   Hexadecenoate (n-C16:1) [extracellular] → Hexadecenoate (n-C16:1) [periplasm]
   Genes: B21_02229

25. Inosine transport via diffusion (extracellular to periplasm)
   Inosine [extracellular] ⇌ Inosine [periplasm]
   Genes: B21_00363

26. Maltohexaose transport via diffusion (extracellular to periplasm) irreversible
   Maltohexaose [extracellular] → Maltohexaose [periplasm]
   Genes: B21_03868

27. MaltopentaoseMaltotriose transport via diffusion (extracellular to periplasm) irreversible
   Maltopentaose [extracellular] → Maltopentaose [periplasm]
   Genes: B21_03868

28. Maltotriose transport via diffusion (extracellular to periplasm) irreversible
   Maltotriose [extracellular] → Maltotriose [periplasm]
   Genes: B21_03868

29. MaltotetraoseMaltotriose transport via diffusion (extracellular to periplasm) irreversible
   Maltotetraose [extracellular] → Maltotetraose [periplasm]
   Genes: B21_03868

30. MaltoseMaltotriose transport via diffusion (extracellular to periplasm) irreversible
   Maltose [extracellular] → Maltose [periplasm]
   Genes: B21_03868

31. Minocycline transport via TolC system
   H+ [periplasm] + minocycline [periplasm] → minocycline [extracellular] + H+ [cytosol]
   Genes: B21_00419 and B21_02323 and B21_02857

32. Myo-inositol phosphate transport via diffusion (extracellular to periplasm)
   myo-Inositol hexakisphosphate [extracellular] → myo-Inositol hexakisphosphate [periplasm]

33. Octadecanoate transport via facilitated irreversible diffusion (extracellular to periplasm)
   octadecanoate (n-C18:0) [extracellular] → octadecanoate (n-C18:0) [periplasm]
   Genes: B21_02229

34. Octadecenoate (n-C18:1) transport via facilitated irreversible diffusion (extracellular to periplasm)
   octadecenoate (n-C18:1) [extracellular] → octadecenoate (n-C18:1) [periplasm]
   Genes: B21_02229

35. Protoheme transport irreversible out via diffusion (periplasm to extracellular)
   Protoheme [periplasm] → Protoheme [extracellular]

36. Tetradecanoate transport via facilitated irreversible diffusion (extracellular to periplasm)
   tetradecanoate (n-C14:0) [extracellular] → tetradecanoate (n-C14:0) [periplasm]
   Genes: B21_02229

37. Tetradecenoate transport via facilitated irreversible diffusion (extracellular to periplasm)
   tetradecenoate (n-C14:1) [extracellular] → tetradecenoate (n-C14:1) [periplasm]
   Genes: B21_02229

38. Tetracycline transport via TolC system
   tetracycline [periplasm] + H+ [periplasm] → H+ [cytosol] + tetracycline [extracellular]
   Genes: B21_00419 and B21_02323 and B21_02857

39. Uridine transport via diffusion (extracellular to periplasm)
   Uridine [extracellular] ⇌ Uridine [periplasm]
   Genes: B21_00363

40. 4-hydroxyphenylacetate transport via diffusion (extracellular to periplasm)
   4-Hydroxyphenylacetate [extracellular] ⇌ 4-Hydroxyphenylacetate [periplasm]
   Genes: ECBD_3378 or ECBD_2666 or ECBD_2247 or ompC

41. Novobiocin transport via diffusion (extracellular to periplasm)
   novobiocin [extracellular] ⇌ novobiocin [periplasm]
   Genes: none (spontaneous)

42. Novobiocin transport via TolC system
   novobiocin [periplasm] + H+ [periplasm] → novobiocin [extracellular] + H+ [cytosol]
   Genes: B21_00419 and B21_02323 and B21_02857

43. Rifampin transport via diffusion (extracellular to periplasm)
   rifampin [extracellular] ⇌ rifampin [periplasm]
   Genes: none (spontaneous)

44. Rifampin transport via TolC system
   H+ [periplasm] + rifampin [periplasm] → H+ [cytosol] + rifampin [extracellular]
   Genes: B21_00419 and B21_02323 and B21_02857